Transport in an organism or community that the file does not name
Subsystem of PR_BR_Cellulose (itsamit/BovineGut), a genome-scale metabolic model of an organism or community that the file does not name. It holds 153 reactions and 72 genes.
The model file names no subsystems; reactions are grouped by the subsystem or pathway that their identifiers have in BiGG, VMH, KEGG or MetaCyc, so a group may be only a fragment of its pathway.

1. L-methionine R-oxide transport via ABC system
   L-methionine R-oxide [extracellular space] + H2O [c0br] + ATP [c0br] -> L-methionine R-oxide [c0br] + ADP [c0br] + Phosphate [c0br] + H+ [c0br]
   Genes: unknown gene and (fig|6666666.1104739.peg.738 or fig|6666666.1104739.peg.456 or fig|6666666.1104739.peg.749) and (fig|6666666.1104739.peg.750 or fig|6666666.1104739.peg.454 or fig|6666666.1104739.peg.736)

2. Lead (Pb+2) ABC transporter
   Pb [c0br] + H2O [c0br] + ATP [c0br] -> Pb [extracellular space] + ADP [c0br] + Phosphate [c0br] + H+ [c0br]
   Genes: fig|6666666.1104739.peg.1484 or fig|6666666.1104739.peg.1371

3. salicin transport via PEP:Pyr PTS
   Salicin [extracellular space] + Phosphoenolpyruvate [c0br] <-> Salicin-6P [c0br] + Pyruvate [c0br]
   Genes: (fig|6666666.1104739.peg.904) and unknown gene and (fig|6666666.1104739.peg.904) and (fig|6666666.1104739.peg.1022) and (fig|6666666.1104739.peg.904)

4. D-glucosamine transport via PEP:Pyr PTS
   GLUM [extracellular space] + Phosphoenolpyruvate [c0br] <-> D-Glucosamine phosphate [c0br] + Pyruvate [c0br]
   Genes: unknown gene and (fig|6666666.1104739.peg.1022)

5. D-fructose transport via PEP:Pyr PTS
   D-Fructose [extracellular space] + Phosphoenolpyruvate [c0br] <-> D-fructose-1-phosphate [c0br] + Pyruvate [c0br]
   Genes: unknown genes and (fig|6666666.1104739.peg.1022) and unknown gene

6. mannitol transport via PEP:Pyr PTS
   D-Mannitol [extracellular space] + Phosphoenolpyruvate [c0br] <-> D-mannitol-1-phosphate [c0br] + Pyruvate [c0br]
   Genes: unknown genes and (fig|6666666.1104739.peg.1022) and unknown genes

7. maltose transport via PEP:Pyr PTS
   Maltose [extracellular space] + Phosphoenolpyruvate [c0br] <-> maltose-6-phosphate [c0br] + Pyruvate [c0br]
   Genes: unknown genes and (fig|6666666.1104739.peg.1022)

8. sucrose transport via PEP:Pyr PTS
   Sucrose [extracellular space] + Phosphoenolpyruvate [c0br] <-> 6-Phosphosucrose [c0br] + Pyruvate [c0br]
   Genes: unknown gene and (fig|6666666.1104739.peg.1022) and unknown genes

9. Galactitol transport via PEP:Pyr PTS
   Dulcose [extracellular space] + Phosphoenolpyruvate [c0br] <-> Galactitol 1-phosphate [c0br] + Pyruvate [c0br]
   Genes: unknown genes and (fig|6666666.1104739.peg.1022)

10. N-Acetyl-D-glucosamine transport via PEP:Pyr PTS
   N-Acetyl-D-glucosamine [extracellular space] + Phosphoenolpyruvate [c0br] <-> N-Acetyl-D-glucosamine 6-phosphate [c0br] + Pyruvate [c0br]
   Genes: unknown genes and (fig|6666666.1104739.peg.1022) and unknown gene

11. arbutin transport via PEP:Pyr PTS
   Ursin [extracellular space] + Phosphoenolpyruvate [c0br] <-> Arbutin-6P [c0br] + Pyruvate [c0br]
   Genes: (fig|6666666.1104739.peg.1022) and (fig|6666666.1104739.peg.904) and unknown gene and (fig|6666666.1104739.peg.904) and (fig|6666666.1104739.peg.904)

12. D-sorbitol transport via PEP:Pyr PTS
   Sorbitol [extracellular space] + Phosphoenolpyruvate [c0br] <-> Sorbitol 6-phosphate [c0br] + Pyruvate [c0br]
   Genes: unknown genes and (fig|6666666.1104739.peg.1022) and unknown genes

13. D-mannose transport via PEP:Pyr PTS
   D-Mannose [extracellular space] + Phosphoenolpyruvate [c0br] <-> D-mannose-6-phosphate [c0br] + Pyruvate [c0br]
   Genes: unknown genes and (fig|6666666.1104739.peg.1022) and unknown genes

14. trehalose transport via PEP:Pyr PTS
   TRHL [extracellular space] + Phosphoenolpyruvate [c0br] <-> Trehalose 6-phosphate [c0br] + Pyruvate [c0br]
   Genes: unknown genes and (fig|6666666.1104739.peg.1022) and unknown gene

15. Na plus Proline L symporter
   L-Proline [extracellular space] + Na+ [extracellular space] <-> L-Proline [c0br] + Na+ [c0br]
   Genes: fig|6666666.1104739.peg.1154

16. Cadmium translocating P type ATPase, EC 3.6.3.3, 3.6.3.46, 3.A.3.-.-
   Cd2+ [c0br] + H2O [c0br] + ATP [c0br] -> Cd2+ [extracellular space] + ADP [c0br] + Phosphate [c0br] + H+ [c0br]
   Genes: fig|6666666.1104739.peg.1484 or fig|6666666.1104739.peg.1371

17. Cadmium translocating P type ATPase, EC 3.6.3.3, 3.6.3.46, 3.A.3.-.-
   Cd2+ [c0pr] + H2O [c0pr] + ATP [c0pr] <-> ADP [c0pr] + Phosphate [c0pr] + H+ [c0pr] + Cd2+ [extracellular space]
   Genes: fig|6666666.670881.peg.260 or fig|6666666.670881.peg.670

18. H2Ot5
   H2O [c0br] -> H2O [extracellular space]
   Genes: unknown gene

19. NAD(P) transhydrogenase, EC 1.6.1.1
   2 H+ [extracellular space] + NADH [c0br] + NADP [c0br] <-> NAD [c0br] + NADPH [c0br] + 2 H+ [c0br]
   Genes: (fig|6666666.1104739.peg.199) and unknown gene

20. Ammonia transport via diffusion
   NH3 [extracellular space] <-> NH3 [c0br]
   Genes: fig|6666666.1104739.peg.1072

21. arginine/ornithine antiporter
   L-Arginine [extracellular space] + Ornithine [c0br] <-> Ornithine [extracellular space] + L-Arginine [c0br]
   Genes: fig|6666666.1104739.peg.1186

22. ARGt2
   L-Arginine [extracellular space] + H+ [extracellular space] <-> L-Arginine [c0br] + H+ [c0br]
   Genes: fig|6666666.1104739.peg.1422 or fig|6666666.1104739.peg.1421

23. nonpolar amino acid transporting ATPase, EC 3.6.3.22
   L-Methionine [extracellular space] + H2O [c0br] + ATP [c0br] <-> ADP [c0br] + Phosphate [c0br] + L-Methionine [c0br] + H+ [c0br]
   Genes: (fig|6666666.1104739.peg.454 or fig|6666666.1104739.peg.736 or fig|6666666.1104739.peg.750) and (fig|6666666.1104739.peg.456 or fig|6666666.1104739.peg.738 or fig|6666666.1104739.peg.749) and unknown gene

24. zinc transport via ABC system, EC 3.A.1.15.-, 7.2.2.s
   Zn2+ [extracellular space] + H2O [c0br] + ATP [c0br] -> Zn2+ [c0br] + ADP [c0br] + Phosphate [c0br] + H+ [c0br]
   Genes: unknown gene and (fig|6666666.1104739.peg.139) and unknown gene

25. ATP phosphohydrolase taurine importing, EC 3.6.3.36, 3.A.1.17.-
   Taurine [extracellular space] + H2O [c0br] + ATP [c0br] -> Taurine [c0br] + ADP [c0br] + Phosphate [c0br] + H+ [c0br]
   Genes: fig|6666666.1104739.peg.1180

26. 4-aminobutyrate/glutamate antiport
   L-Glutamate [extracellular space] + GABA [c0br] <-> GABA [extracellular space] + L-Glutamate [c0br]
   Genes: fig|6666666.1104739.peg.1386

27. D methionine transport via ABC system, EC 7.4.2.j
   D-Methionine [extracellular space] + H2O [c0br] + ATP [c0br] -> D-Methionine [c0br] + ADP [c0br] + Phosphate [c0br] + H+ [c0br]
   Genes: (fig|6666666.1104739.peg.454 or fig|6666666.1104739.peg.736 or fig|6666666.1104739.peg.750) and (fig|6666666.1104739.peg.738 or fig|6666666.1104739.peg.456 or fig|6666666.1104739.peg.749) and unknown gene

28. Xanthine ion-coupled transport, EC 2.A.40.-.-
   XAN [extracellular space] + H+ [extracellular space] <-> H+ [c0br] + XAN [c0br]
   Genes: fig|6666666.1104739.peg.161 or fig|6666666.1104739.peg.302

29. allantoin transport in via proton symport
   Allantoin [extracellular space] + H+ [extracellular space] <-> H+ [c0br] + Allantoin [c0br]
   Genes: fig|6666666.1104739.peg.1373

30. riboflavin transport in via proton symport
   Riboflavin [extracellular space] + H+ [extracellular space] <-> H+ [c0br] + Riboflavin [c0br]
   Genes: fig|6666666.1104739.peg.1544

31. ATP phosphohydrolase disaccharide importing, EC 3.6.3.18
   Amylotriose [extracellular space] + H2O [c0br] + ATP [c0br] -> Amylotriose [c0br] + ADP [c0br] + Phosphate [c0br] + H+ [c0br]
   Genes: (fig|6666666.1104739.peg.1300) and unknown genes

32. cytosine transport in via proton symport
   Cytosine [extracellular space] + H+ [extracellular space] <-> Cytosine [c0br] + H+ [c0br]
   Genes: fig|6666666.1104739.peg.1373

33. Thiamine transporter
   Thiamin [extracellular space] + H+ [extracellular space] <-> Thiamin [c0br] + H+ [c0br]
   Genes: fig|6666666.1104739.peg.1373

34. Maltose-ABC transport, EC 3.6.3.18, 3.6.3.19, 3.A.1.1.-
   H2O [c0br] + ATP [c0br] + Maltose [extracellular space] -> ADP [c0br] + Phosphate [c0br] + H+ [c0br] + Maltose [c0br]
   Genes: fig|6666666.1104739.peg.1300

35. L-tryptophan transport in via proton symport, EC 2.A.3.1.-
   L-Tryptophan [extracellular space] + H+ [extracellular space] <-> L-Tryptophan [c0br] + H+ [c0br]
   Genes: fig|6666666.1104739.peg.1893

36. ATP phosphohydrolase ferric ion transporting, EC 3.6.3.30, 7.2.2.e
   fe3 [extracellular space] + H2O [c0br] + ATP [c0br] -> fe3 [c0br] + ADP [c0br] + Phosphate [c0br] + H+ [c0br]
   Genes: unknown gene

37. Proton sodium antiport
   H+ [c0br] + Na+ [extracellular space] <-> H+ [extracellular space] + Na+ [c0br]
   Genes: fig|6666666.1104739.peg.2 or (unknown gene and (fig|6666666.1104739.peg.69))

38. manganese transport in via proton symport, EC 2.A.55.-.-
   Mn2+ [extracellular space] + H+ [extracellular space] -> Mn2+ [c0br] + H+ [c0br]
   Genes: fig|6666666.1104739.peg.1440

39. cobalt transport in/out via permease (no H+)
   Co2+ [c0br] <-> Co2+ [extracellular space]
   Genes: fig|6666666.1104739.peg.358

40. cobalt transport in/out via permease (no H+)
   Co2+ [extracellular space] <-> Co2+ [c0pr]
   Genes: unknown gene

41. L-methionine S-oxide transport via ABC system
   L-Methionine S-oxide [extracellular space] + H2O [c0br] + ATP [c0br] -> L-Methionine S-oxide [c0br] + ADP [c0br] + Phosphate [c0br] + H+ [c0br]
   Genes: unknown gene and (fig|6666666.1104739.peg.750 or fig|6666666.1104739.peg.736 or fig|6666666.1104739.peg.454) and (fig|6666666.1104739.peg.456 or fig|6666666.1104739.peg.738 or fig|6666666.1104739.peg.749)

42. chlorideion transport out via diffusion
   Cl- [c0br] <-> Cl- [extracellular space]
   Genes: fig|6666666.1104739.peg.1303

43. chlorideion transport out via diffusion
   Cl- [c0pr] <-> Cl- [extracellular space]
   Genes: fig|6666666.670881.peg.231

44. Mercury (Hg+2) ABC transporter
   Hg2+ [c0br] + H2O [c0br] + ATP [c0br] -> Hg2+ [extracellular space] + ADP [c0br] + Phosphate [c0br] + H+ [c0br]
   Genes: fig|6666666.1104739.peg.1371 or fig|6666666.1104739.peg.1484

45. Mercury (Hg+2) ABC transporter
   Hg2+ [c0pr] + H2O [c0pr] + ATP [c0pr] <-> ADP [c0pr] + Phosphate [c0pr] + H+ [c0pr] + Hg2+ [extracellular space]
   Genes: fig|6666666.670881.peg.670 or fig|6666666.670881.peg.260

46. D glucose transport via PEP Pyr PTS
   D-Glucose [extracellular space] + Phosphoenolpyruvate [c0br] -> Pyruvate [c0br] + D-glucose-6-phosphate [c0br]
   Genes: unknown gene and (fig|6666666.1104739.peg.1022) and unknown genes Closed in the default model.

47. maltohexaose transport via ABC system
   Maltohexaose [extracellular space] + H2O [c0br] + ATP [c0br] -> ADP [c0br] + Phosphate [c0br] + H+ [c0br] + Maltohexaose [c0br]
   Genes: fig|6666666.1104739.peg.1300

48. TYRt6, EC 2.A.3.1.-
   L-Tyrosine [extracellular space] + H+ [extracellular space] <-> H+ [c0br] + L-Tyrosine [c0br]
   Genes: fig|6666666.1104739.peg.1893

49. Biotin ABC transporter
   BIOT [extracellular space] + H2O [c0br] + ATP [c0br] -> BIOT [c0br] + ADP [c0br] + Phosphate [c0br] + H+ [c0br]
   Genes: fig|6666666.1104739.peg.1710

50. O2 transport via diffusion
   O2 [extracellular space] <-> O2 [c0br]
   Genes: unknown gene

51. Uracil permease, EC 2.A.40.-.-
   Uracil [extracellular space] + H+ [extracellular space] <-> H+ [c0br] + Uracil [c0br]
   Genes: fig|6666666.1104739.peg.1373

52. ATP phosphohydrolase polar amino acid importing, EC 3.6.3.21, 7.4.2.1
   L-Glutamine [extracellular space] + H2O [c0br] + ATP [c0br] -> ADP [c0br] + Phosphate [c0br] + L-Glutamine [c0br] + H+ [c0br]
   Genes: unknown gene and (fig|6666666.1104739.peg.752) and unknown gene

53. thiamine transport via ABC system, EC 7.6.2.p
   H2O [c0br] + ATP [c0br] + Thiamin [extracellular space] -> ADP [c0br] + Phosphate [c0br] + H+ [c0br] + Thiamin [c0br]
   Genes: (fig|6666666.1104739.peg.1527) and (fig|6666666.1104739.peg.1528) and unknown gene

54. PHEt6, EC 2.A.3.1.-
   L-Phenylalanine [extracellular space] + H+ [extracellular space] <-> L-Phenylalanine [c0br] + H+ [c0br]
   Genes: (fig|6666666.1104739.peg.1893) and unknown gene

55. CO2 transporter via diffusion
   CO2 [extracellular space] <-> CO2 [c0br]
   Genes: unknown gene

56. Menaquinone transport
   Menaquinone 7 [extracellular space] -> Menaquinone 7 [c0br]
   Genes: unknown gene

57. Tetradecanoate transport via proton symport
   Myristic acid [extracellular space] + H+ [extracellular space] -> Myristic acid [c0br] + H+ [c0br]
   Genes: unknown gene

58. M-diaminopimelic acid ABC transport, EC 7.4.2.-
   meso-2,6-Diaminopimelate [extracellular space] + H2O [c0br] + ATP [c0br] -> H+ [c0br] + Phosphate [c0br] + meso-2,6-Diaminopimelate [c0br] + ADP [c0br]
   Genes: unknown gene

59. folate transport via proton simport
   Folate [extracellular space] + H+ [extracellular space] -> H+ [c0br] + Folate [c0br]
   Genes: unknown gene

60. sulfate transport in via proton symport, EC 2.A.53.-.-
   Sulfate [extracellular space] + H+ [extracellular space] -> Sulfate [c0br] + H+ [c0br]
   Genes: unknown gene

61. Heme transport via ABC system
   Heme [extracellular space] + ATP [c0br] + H2O [c0br] -> Heme [c0br] + ADP [c0br] + Phosphate [c0br] + H+ [c0br]
   Genes: unknown gene

62. ATP-dependent permease AUS1
   Lanosterol [extracellular space] <-> Lanosterol [c0br]
   Genes: unknown gene

63. calcium transport in/out via proton antiporter, EC 2.A.19.-.-
   Ca2+ [extracellular space] + H+ [c0br] -> Ca2+ [c0br] + H+ [extracellular space]
   Genes: unknown gene

64. spermidine transport via ABC system, EC 3.6.3.31
   Spermidine [extracellular space] + ATP [c0br] + H2O [c0br] -> Spermidine [c0br] + H+ [c0br] + Phosphate [c0br] + ADP [c0br]
   Genes: unknown gene

65. CoA transporter
   CoA [extracellular space] -> CoA [c0br]
   Genes: unknown gene

66. oxidized glutathione irreversible uniport
   Oxidized glutathione [extracellular space] -> Oxidized glutathione [c0br]
   Genes: unknown gene

67. HISt2
   L-Histidine [extracellular space] + H+ [extracellular space] -> L-Histidine [c0br] + H+ [c0br]
   Genes: unknown gene

68. Octadecanoate transport via proton symport
   ocdca [extracellular space] + H+ [extracellular space] -> H+ [c0br] + ocdca [c0br]
   Genes: unknown gene

69. Nucleoside transport (GTP)
   GTP [extracellular space] -> GTP [c0br]
   Genes: unknown gene

70. potassium transport out via proton antiport, EC 2.A.37.-.-
   K+ [extracellular space] + H+ [c0br] -> K+ [c0br] + H+ [extracellular space]
   Genes: unknown gene

71. rxn Glucose TRANS 2
   D-Glucose [extracellular space] <-> D-Glucose [c0br]

72. rxn PPi TRANS 2
   PPi [extracellular space] -> PPi [c0br]

73. rxn N2 TRANS 2
   N2 [extracellular space] <-> N2 [c0br]

74. rxn Phosphate TRANS 2
   Phosphate [extracellular space] <-> Phosphate [c0br]

75. ADNt2r
   Adenosine [extracellular space] + H+ [extracellular space] <-> Adenosine [c0pr] + H+ [c0pr]
   Genes: fig|6666666.670881.peg.1127

76. Transport of dicarboxylates extracellular, EC 2.A.56.-.-
   Fumarate [extracellular space] + H+ [extracellular space] <-> Fumarate [c0pr] + H+ [c0pr]
   Genes: fig|6666666.670881.peg.1132

77. hydrogenase (ubiquinone-8: 2 protons), EC 1.18.99.1
   H2 [c0pr] + Ubiquinone-8 [c0pr] + 2 H+ [c0pr] -> Ubiquinol-8 [c0pr] + 2 H+ [extracellular space]
   Genes: unknown genes and fig|6666666.670881.peg.1330 and unknown genes

78. Transport of succinate extracellular, EC 2.A.56.-.-
   Succinate [extracellular space] + H+ [extracellular space] <-> Succinate [c0pr] + H+ [c0pr]
   Genes: fig|6666666.670881.peg.1132

79. Lead (Pb+2) ABC transporter
   Pb [c0pr] + H2O [c0pr] + ATP [c0pr] -> ADP [c0pr] + Phosphate [c0pr] + H+ [c0pr] + Pb [extracellular space]
   Genes: fig|6666666.670881.peg.670 or fig|6666666.670881.peg.260

80. deoxyuridine transport in via proton symport
   Deoxyuridine [extracellular space] + H+ [extracellular space] <-> Deoxyuridine [c0pr] + H+ [c0pr]
   Genes: fig|6666666.670881.peg.1127

81. Na plus Proline L symporter
   L-Proline [extracellular space] + Na+ [extracellular space] <-> L-Proline [c0pr] + Na+ [c0pr]
   Genes: fig|6666666.670881.peg.1333

82. INSt2r
   Inosine [extracellular space] + H+ [extracellular space] <-> H+ [c0pr] + Inosine [c0pr]
   Genes: fig|6666666.670881.peg.1127

83. H2Ot5
   H2O [c0pr] <-> H2O [extracellular space]
   Genes: unknown gene

84. Transport of cytidine extracellular
   Cytidine [extracellular space] + H+ [extracellular space] <-> Cytidine [c0pr] + H+ [c0pr]
   Genes: fig|6666666.670881.peg.1127

85. Transport of thymidine extracellular
   Thymidine [extracellular space] + H+ [extracellular space] <-> Thymidine [c0pr] + H+ [c0pr]
   Genes: fig|6666666.670881.peg.1127

86. chromate transport out via proton antiport, EC 2.A.51.-.-
   chromate [c0pr] + H+ [extracellular space] <-> chromate [extracellular space] + H+ [c0pr]
   Genes: fig|6666666.670881.peg.2784 or fig|6666666.670881.peg.2785

87. Ammonia transport via diffusion
   NH3 [extracellular space] <-> NH3 [c0pr]
   Genes: fig|6666666.670881.peg.2080

88. cytochrome oxidase bo3 (ubiquinol-8: 2.5 protons)
   0.5 O2 [c0pr] + 2.5 H+ [c0pr] + Ubiquinol-8 [c0pr] -> H2O [c0pr] + 2.5 H+ [extracellular space] + Ubiquinone-8 [c0pr]
   Genes: (fig|6666666.670881.peg.1330 and fig|6666666.670881.peg.1331) or unknown genes and fig|6666666.670881.peg.2549 and unknown gene)

89. Transport of deoxyadenosine extracellular
   Deoxyadenosine [extracellular space] + H+ [extracellular space] <-> Deoxyadenosine [c0pr] + H+ [c0pr]
   Genes: fig|6666666.670881.peg.1127 and unknown gene

90. Uridine permease
   Uridine [extracellular space] + H+ [extracellular space] <-> H+ [c0pr] + Uridine [c0pr]
   Genes: fig|6666666.670881.peg.1127

91. Transport of deoxycytidine extracellular
   Deoxycytidine [extracellular space] + H+ [extracellular space] <-> H+ [c0pr] + Deoxycytidine [c0pr]
   Genes: fig|6666666.670881.peg.1127

92. Galactitol transport via PEP:Pyr PTS
   Phosphoenolpyruvate [c0pr] + Dulcose [extracellular space] <-> Galactitol 1-phosphate [c0pr] + Pyruvate [c0pr]
   Genes: unknown genes and fig|6666666.670881.peg.1360 and unknown gene

93. D-xylose transport in via proton symport
   Xylose [extracellular space] + H+ [extracellular space] <-> H+ [c0pr] + Xylose [c0pr]
   Genes: fig|6666666.670881.peg.2719 or (unknown gene and fig|6666666.670881.peg.1709)

94. Aspartate-H+ symport
   L-Aspartate [extracellular space] + H+ [extracellular space] <-> L-Aspartate [c0pr] + H+ [c0pr]
   Genes: unknown gene and fig|6666666.670881.peg.1132

95. deoxyguanosine transport in via proton symport
   Deoxyguanosine [extracellular space] + H+ [extracellular space] <-> H+ [c0pr] + Deoxyguanosine [c0pr]
   Genes: fig|6666666.670881.peg.1127

96. D glucuronate transport via proton symport reversible, EC 2.A.1.14.-
   Glucuronate [extracellular space] + H+ [extracellular space] <-> Glucuronate [c0pr] + H+ [c0pr]
   Genes: fig|6666666.670881.peg.1358

97. NADH dehydrogenase (ubiquinone-8 & 3.5 protons), EC 1.6.5.3
   NADH [c0pr] + 4.5 H+ [c0pr] + Ubiquinone-8 [c0pr] <-> NAD [c0pr] + 3.5 H+ [extracellular space] + Ubiquinol-8 [c0pr]
   Genes: fig|6666666.670881.peg.1810 and fig|6666666.670881.peg.1804 and fig|6666666.670881.peg.1808 and fig|6666666.670881.peg.1809 and fig|6666666.670881.peg.1802 and fig|6666666.670881.peg.1811 and fig|6666666.670881.peg.1807 and fig|6666666.670881.peg.1806 and unknown gene and fig|6666666.670881.peg.1803 and unknown gene and fig|6666666.670881.peg.1809 and fig|6666666.670881.peg.1805 and unknown gene

98. L-asparagine transport in via proton symport
   L-Asparagine [extracellular space] + H+ [extracellular space] <-> H+ [c0pr] + L-Asparagine [c0pr]
   Genes: fig|6666666.670881.peg.1132

99. deoxyinosine transport in via proton symport
   Deoxyinosine [extracellular space] + H+ [extracellular space] <-> Deoxyinosine [c0pr] + H+ [c0pr]
   Genes: fig|6666666.670881.peg.1127

100. D galacturonate transport via proton symport reversible, EC 2.A.1.14.-
   D-Galacturonate [extracellular space] + H+ [extracellular space] <-> H+ [c0pr] + D-Galacturonate [c0pr]
   Genes: fig|6666666.670881.peg.1358

101. D-galactose transport in via proton symport
   Galactose [extracellular space] + H+ [extracellular space] <-> H+ [c0pr] + Galactose [c0pr]
   Genes: fig|6666666.670881.peg.2163

102. L-lactate reversible transport via proton symport
   L-Lactate [extracellular space] + H+ [extracellular space] <-> L-Lactate [c0pr] + H+ [c0pr]
   Genes: fig|6666666.670881.peg.1689

103. ATP phosphohydrolase ferric ion transporting, EC 3.6.3.30, 7.2.2.e
   H2O [c0pr] + ATP [c0pr] + fe3 [extracellular space] -> fe3 [c0pr] + ADP [c0pr] + Phosphate [c0pr] + H+ [c0pr]
   Genes: unknown gene Closed in the default model.

104. iron (III) transport via diffusion (extracellular to periplasm)
   fe3 [extracellular space] <-> fe3 [c0pr]

105. Proton sodium antiport
   H+ [c0pr] + Na+ [extracellular space] <-> H+ [extracellular space] + Na+ [c0pr]
   Genes: fig|6666666.670881.peg.48 or (fig|6666666.670881.peg.48 and unknown gene)

106. Guanosine ion-coupled transport
   Guanosine [extracellular space] + H+ [extracellular space] <-> H+ [c0pr] + Guanosine [c0pr]
   Genes: fig|6666666.670881.peg.1127

107. phosphate transport inout via three Na plus symporter, EC 2.A.58.-.-
   Phosphate [extracellular space] + 3 Na+ [extracellular space] <-> Phosphate [c0pr] + 3 Na+ [c0pr]
   Genes: fig|6666666.670881.peg.2604 or fig|6666666.670881.peg.1309

108. cytochrome oxidase bd (menaquinol-8: 2 protons)
   0.5 O2 [c0pr] + 2 H+ [c0pr] + Menaquinol 8 [c0pr] -> H2O [c0pr] + 2 H+ [extracellular space] + Menaquinone 8 [c0pr]
   Genes: fig|6666666.670881.peg.1330 or fig|6666666.670881.peg.1331 or fig|6666666.670881.peg.2549

109. Hypoxanthine ion-coupled transport
   HYXN [extracellular space] + H+ [extracellular space] <-> H+ [c0pr] + HYXN [c0pr]
   Genes: fig|6666666.670881.peg.885 or fig|6666666.670881.peg.2484

110. sulfate transport in via proton symport, EC 2.A.53.-.-
   Sulfate [extracellular space] + H+ [extracellular space] <-> Sulfate [c0pr] + H+ [c0pr]
   Genes: fig|6666666.670881.peg.2517 or fig|6666666.670881.peg.1744

111. O2 transport via diffusion
   O2 [extracellular space] <-> O2 [c0pr]
   Genes: unknown gene

112. Uracil permease, EC 2.A.40.-.-
   H+ [extracellular space] + Uracil [extracellular space] <-> H+ [c0pr] + Uracil [c0pr]
   Genes: fig|6666666.670881.peg.716

113. Potassium uptake, EC 1.A.1.-.-
   K+ [extracellular space] <-> K+ [c0pr]
   Genes: fig|6666666.670881.peg.1714

114. Maltose permease MAL31, EC 2.A.56.-.-
   L-Malate [extracellular space] + H+ [extracellular space] <-> H+ [c0pr] + L-Malate [c0pr]
   Genes: fig|6666666.670881.peg.1132

115. L lysine transport out via proton antiport reversible
   L-Lysine [c0pr] + H+ [extracellular space] <-> L-Lysine [extracellular space] + H+ [c0pr]
   Genes: fig|6666666.670881.peg.237

116. CO2 transporter via diffusion
   CO2 [extracellular space] <-> CO2 [c0pr]
   Genes: unknown gene

117. ZN2t4
   K+ [c0pr] + Zn2+ [extracellular space] + H+ [c0pr] <-> Zn2+ [c0pr] + H+ [extracellular space] + K+ [extracellular space]
   Genes: unknown gene

118. manganese transport in via proton symport, EC 2.A.55.-.-
   Mn2+ [extracellular space] + H+ [extracellular space] <-> Mn2+ [c0pr] + H+ [c0pr]
   Genes: unknown gene

119. oxidized glutathione irreversible uniport
   Oxidized glutathione [extracellular space] -> Oxidized glutathione [c0pr]
   Genes: unknown gene

120. PHEt6, EC 2.A.3.1.-
   L-Phenylalanine [extracellular space] + H+ [extracellular space] -> H+ [c0pr] + L-Phenylalanine [c0pr]
   Genes: unknown gene

121. Octadecanoate transport via proton symport
   ocdca [extracellular space] + H+ [extracellular space] -> ocdca [c0pr] + H+ [c0pr]
   Genes: unknown gene

122. nonpolar amino acid transporting ATPase, EC 3.6.3.22
   H2O [c0pr] + L-Methionine [extracellular space] + ATP [c0pr] -> Phosphate [c0pr] + L-Methionine [c0pr] + ADP [c0pr] + H+ [c0pr]
   Genes: unknown gene

123. Menaquinone transport
   Menaquinone 7 [extracellular space] -> Menaquinone 7 [c0pr]
   Genes: unknown gene

124. Tetradecanoate transport via proton symport
   Myristic acid [extracellular space] + H+ [extracellular space] -> H+ [c0pr] + Myristic acid [c0pr]
   Genes: unknown gene

125. ATP phosphohydrolase polar amino acid importing, EC 3.6.3.21, 3.A.1.3.-
   H2O [c0pr] + ATP [c0pr] + L-Arginine [extracellular space] -> L-Arginine [c0pr] + Phosphate [c0pr] + ADP [c0pr] + H+ [c0pr]
   Genes: unknown gene

126. calcium transport in/out via proton antiporter, EC 2.A.19.-.-
   H+ [c0pr] + Ca2+ [extracellular space] <-> Ca2+ [c0pr] + H+ [extracellular space]
   Genes: unknown gene

127. putrescine transport via ABC system, EC 3.6.3.31
   Putrescine [extracellular space] + ATP [c0pr] + H2O [c0pr] -> Putrescine [c0pr] + Phosphate [c0pr] + H+ [c0pr] + ADP [c0pr]
   Genes: unknown gene

128. thiosulfate transport via ABC system, EC 3.6.3.25, 7.3.2.d
   H2S2O3 [extracellular space] + ATP [c0pr] + H2O [c0pr] -> H+ [c0pr] + ADP [c0pr] + Phosphate [c0pr] + H2S2O3 [c0pr]
   Genes: unknown gene Closed in the default model.

129. TYRt6, EC 2.A.3.1.-
   H+ [extracellular space] + L-Tyrosine [extracellular space] -> H+ [c0pr] + L-Tyrosine [c0pr]
   Genes: unknown gene

130. nonpolar amino acid transporting ATPase, EC 3.6.3.22
   L-Isoleucine [extracellular space] + ATP [c0pr] + H2O [c0pr] -> ADP [c0pr] + H+ [c0pr] + Phosphate [c0pr] + L-Isoleucine [c0pr]
   Genes: unknown gene

131. folate transport via proton simport
   Folate [extracellular space] + H+ [extracellular space] <-> H+ [c0pr] + Folate [c0pr]
   Genes: unknown gene

132. Trimetaphosphate transport in via proton symport
   Thiamine phosphate [extracellular space] + H+ [extracellular space] -> H+ [c0pr] + Thiamine phosphate [c0pr]
   Genes: unknown gene

133. 4-Hydroxybenzoate transport via proton symport
   4-Hydroxybenzoate [extracellular space] + H+ [extracellular space] -> 4-Hydroxybenzoate [c0pr] + H+ [c0pr]
   Genes: unknown gene

134. riboflavin transport in via proton symport
   Riboflavin [extracellular space] + H+ [extracellular space] -> H+ [c0pr] + Riboflavin [c0pr]
   Genes: unknown gene

135. spermidine transport via ABC system, EC 3.6.3.31
   Spermidine [extracellular space] + ATP [c0pr] + H2O [c0pr] -> Spermidine [c0pr] + H+ [c0pr] + ADP [c0pr] + Phosphate [c0pr]
   Genes: unknown gene Closed in the default model.

136. Nitrogen exchange, diffusion
   N2 [extracellular space] <-> N2 [c0pr]
   Genes: unknown gene

137. Heme transport via ABC system
   ATP [c0pr] + Heme [extracellular space] + H2O [c0pr] -> Phosphate [c0pr] + H+ [c0pr] + ADP [c0pr] + Heme [c0pr]
   Genes: unknown gene

138. transport of 4-hydroxybenzyl alcohol [extraorganism-cytosol](passive)
   4-Hydroxy-benzylalcohol [c0pr] -> 4-Hydroxy-benzylalcohol [extracellular space]
   Genes: unknown gene

139. Pectin transport in via proton symport
   Pectin [extracellular space] + H+ [extracellular space] -> Pectin [c0pr] + H+ [c0pr]

140. Glycoaldehydye reversible transport
   Glycolaldehyde [c0pr] <-> Glycolaldehyde [extracellular space]

141. acetate reversible transport via proton symport, EC 2.A.1.13.-
   Acetate [c0pr] + H+ [c0pr] <-> Acetate [extracellular space] + H+ [extracellular space]

142. propionate transport in via proton symport, EC 2.A.20.-.-
   Propionate [c0pr] + H+ [c0pr] <-> Propionate [extracellular space] + H+ [extracellular space]

143. rxn ACP TRANS 2
   ACP [extracellular space] -> ACP [c0pr]

144. cpd00047 c0 TRANSPORTER
   Formate [extracellular space] <-> Formate [c0pr]

145. cpd00239 c0 TRANSPORTER
   H2S [extracellular space] <-> H2S [c0pr]

146. Community_biomass
   0.5 Biomass [c0br] + 0.5 Biomass [c0pr] -> Biomass [cytosol]

147. Copper transport via ABC system
   Cu2+ [extracellular space] + H2O [c0br] + ATP [c0br] -> Cu2+ [c0br] + ADP [c0br] + Phosphate [c0br] + H+ [c0br]
   Genes: fig|6666666.1104739.peg.1484 or fig|6666666.1104739.peg.1371

148. Copper transporting ATPase, EC 3.6.3.-, 3.6.3.4, 3.A.3.-.-
   H2O [c0br] + ATP [c0br] + Cu2+ [c0br] -> ADP [c0br] + Phosphate [c0br] + Cu2+ [extracellular space] + H+ [c0br]
   Genes: fig|6666666.1104739.peg.1371 or fig|6666666.1104739.peg.1484

149. Copper transport via ABC system
   H2O [c0pr] + ATP [c0pr] + Cu2+ [extracellular space] -> Cu2+ [c0pr] + ADP [c0pr] + Phosphate [c0pr] + H+ [c0pr]
   Genes: fig|6666666.670881.peg.670 or fig|6666666.670881.peg.260

150. Copper transporting ATPase, EC 3.6.3.-, 3.6.3.4, 3.A.3.-.-
   H2O [c0pr] + ATP [c0pr] + Cu2+ [c0pr] -> ADP [c0pr] + Phosphate [c0pr] + Cu2+ [extracellular space] + H+ [c0pr]
   Genes: fig|6666666.670881.peg.670 or fig|6666666.670881.peg.260

151. Mg2 plus importing ATPase, EC 3.6.3.2, 7.2.2.m
   Mg [extracellular space] + H2O [c0br] + ATP [c0br] -> Mg [c0br] + ADP [c0br] + Phosphate [c0br] + H+ [c0br]
   Genes: unknown gene

152. magnesium transport in/out via permease (no H+), EC 1.A.35.-.-
   Mg [c0br] <-> Mg [extracellular space]
   Genes: fig|6666666.1104739.peg.358

153. Mg2 plus importing ATPase, EC 3.6.3.2, 7.2.2.m
   H2O [c0pr] + ATP [c0pr] + Mg [extracellular space] <-> Mg [c0pr] + ADP [c0pr] + Phosphate [c0pr] + H+ [c0pr]
   Genes: unknown gene

Genes: fig|6666666.1104739.peg.738, fig|6666666.1104739.peg.456, fig|6666666.1104739.peg.749, fig|6666666.1104739.peg.750, fig|6666666.1104739.peg.454, fig|6666666.1104739.peg.736, fig|6666666.1104739.peg.1484, fig|6666666.1104739.peg.1371, fig|6666666.1104739.peg.904, fig|6666666.1104739.peg.1022, fig|6666666.1104739.peg.1154, fig|6666666.1104739.peg.199, fig|6666666.1104739.peg.1072, fig|6666666.1104739.peg.1186, fig|6666666.1104739.peg.139, fig|6666666.1104739.peg.1180, fig|6666666.1104739.peg.1386, fig|6666666.1104739.peg.1422, fig|6666666.1104739.peg.1421, fig|6666666.1104739.peg.161, fig|6666666.1104739.peg.302, fig|6666666.1104739.peg.1373, fig|6666666.1104739.peg.1544, fig|6666666.1104739.peg.1300, fig|6666666.1104739.peg.1893, fig|6666666.1104739.peg.2, fig|6666666.1104739.peg.69, fig|6666666.1104739.peg.1440, fig|6666666.1104739.peg.358, fig|6666666.1104739.peg.1303, fig|6666666.1104739.peg.1710, fig|6666666.1104739.peg.752, fig|6666666.1104739.peg.1527, fig|6666666.1104739.peg.1528, fig|6666666.670881.peg.1127, fig|6666666.670881.peg.1132, fig|6666666.670881.peg.1330, fig|6666666.670881.peg.670, fig|6666666.670881.peg.260, fig|6666666.670881.peg.1333, fig|6666666.670881.peg.2784, fig|6666666.670881.peg.2785, fig|6666666.670881.peg.2080, fig|6666666.670881.peg.1331, fig|6666666.670881.peg.2549, fig|6666666.670881.peg.1360, fig|6666666.670881.peg.2719, fig|6666666.670881.peg.1709, fig|6666666.670881.peg.1358, fig|6666666.670881.peg.1810, fig|6666666.670881.peg.1804, fig|6666666.670881.peg.1808, fig|6666666.670881.peg.1809, fig|6666666.670881.peg.1802, fig|6666666.670881.peg.1811, fig|6666666.670881.peg.1807, fig|6666666.670881.peg.1806, fig|6666666.670881.peg.1803, fig|6666666.670881.peg.1805, fig|6666666.670881.peg.2163, fig|6666666.670881.peg.1689, fig|6666666.670881.peg.48, fig|6666666.670881.peg.231, fig|6666666.670881.peg.2604, fig|6666666.670881.peg.1309, fig|6666666.670881.peg.885, fig|6666666.670881.peg.2484, fig|6666666.670881.peg.2517, fig|6666666.670881.peg.1744, fig|6666666.670881.peg.716, fig|6666666.670881.peg.1714, fig|6666666.670881.peg.237